One subsystem of bin.3.permissive (franciscozorrilla/metaGEM), a genome-scale metabolic model of an organism or community that the file does not name: 10 reactions and 8 genes.
The model file names no subsystems; reactions are grouped by the subsystem or pathway that their identifiers have in BiGG, VMH, KEGG or MetaCyc, so a group may be only a fragment of its pathway.

reaction | equation | compartment | EC | gene rule | PMID
Aspartate kinase | L-Aspartate + ATP ⇌ 4-Phospho-L-aspartate + ADP | cytosol | 2.7.2.4 | - | -
Dihydrodipicolinate synthase | L-Aspartate 4-semialdehyde + Pyruvate → 2,3-Dihydrodipicolinate + H+ + 2 H2O | cytosol | - | NODE_476_length_1244_cov_2_407065 | -
Homoserine kinase | ATP + L-Homoserine → ADP + H+ + O-Phospho-L-homoserine | cytosol | 2.7.1.39 | NODE_403_length_1514_cov_2_189171 | -
Threonine synthase | H2O + O-Phospho-L-homoserine → Phosphate + L-Threonine | cytosol | 4.2.3.1 | NODE_454_length_1331_cov_3_230408 | -
Succinyl-diaminopimelate desuccinylase | H2O + N-Succinyl-LL-2,6-diaminoheptanedioate → LL-2,6-Diaminoheptanedioate + Succinate | cytosol | 3.5.1.18 | NODE_100_length_4080_cov_4_733168 | -
Diaminopimelate epimerase | LL-2,6-Diaminoheptanedioate ⇌ Meso-2,6-Diaminoheptanedioate | cytosol | 5.1.1.7 | - | -
Diaminopimelate decarboxylase | Meso-2,6-Diaminoheptanedioate + H+ → CO2 + L-Lysine | cytosol | 4.1.1.20 | NODE_157_length_3268_cov_2_889511 | -
Lysine decarboxylase | H+ + L-Lysine → 1,5-Diaminopentane + CO2 | cytosol | 4.1.1.18 | NODE_143_length_3390_cov_3_050975 or NODE_35_length_6770_cov_3_457185 | -
Succinyldiaminopimelate transaminase | 2-Oxoglutarate + N-Succinyl-LL-2,6-diaminoheptanedioate ⇌ L-Glutamate + N-Succinyl-2-L-amino-6-oxoheptanedioate | cytosol | 2.6.1.17 | NODE_92_length_4320_cov_2_396249 | -
Tetrahydrodipicolinate succinylase | H2O + Succinyl-CoA + 2,3,4,5-Tetrahydrodipicolinate → Coenzyme A + N-Succinyl-2-L-amino-6-oxoheptanedioate | cytosol | 2.3.1.117 | - | -

Subsystem: Threonine and Lysine Metabolism